Microbial metabolism in diverse environments - Thermococcus sibiricus
KEGG pathway tsi01120
Organism: Thermococcus sibiricus (Prokaryotes > Archaea > Methanobacteriota > Thermococcus)
Projected from a reference pathway through KEGG orthologs, so not all of it need apply to this organism.
Class: Pathway map

[Pentose phosphate pathway, archaea, fructose-6P => ribose-5P (module M00580, complete in this genome)]
(1) D-Fructose 6-phosphate <=> D-arabino-Hex-3-ulose 6-phosphate. D-arabino-Hex-3-ulose 6-phosphate <=> D-Fructose 6-phosphate (R05339, EC 5.3.1.27). Catalysed by 3-hexulose-6-phosphate synthase / 6-phospho-3-hexuloisomerase: TSIB_0428.
(2) D-arabino-Hex-3-ulose 6-phosphate <=> D-Ribulose 5-phosphate. D-Ribulose 5-phosphate + Formaldehyde <=> D-arabino-Hex-3-ulose 6-phosphate (R05338, EC 4.1.2.43). Catalysed by 3-hexulose-6-phosphate synthase / 6-phospho-3-hexuloisomerase: TSIB_0428.
(3) D-Ribulose 5-phosphate <=> D-Ribose 5-phosphate. D-Ribose 5-phosphate <=> D-Ribulose 5-phosphate (R01056, EC 5.3.1.6). Catalysed by ribose 5-phosphate isomerase A: TSIB_0900.

[CAM (Crassulacean acid metabolism), dark (module M00168, complete in this genome)]
(1) Phosphoenolpyruvate + CO2 <=> Oxaloacetate. Orthophosphate + Oxaloacetate <=> H2O + Phosphoenolpyruvate + CO2 (R00345, EC 4.1.1.31). Catalysed by phosphoenolpyruvate carboxylase: TSIB_0872.
(2) Oxaloacetate <=> (S)-Malate. (S)-Malate + NAD+ <=> Oxaloacetate + NADH + H+ (R00342, EC 1.1.1.37). Catalysed by malate dehydrogenase: TSIB_1633.

[Formaldehyde assimilation, serine pathway (module M00346, partly present)]
(1) Glycine <=> L-Serine. 5,10-Methylenetetrahydrofolate + Glycine + H2O <=> Tetrahydrofolate + L-Serine (R00945, EC 2.1.2.1). Catalysed by glycine hydroxymethyltransferase: TSIB_0622.
(2) L-Serine <=> Hydroxypyruvate. Reaction R00588. No gene is listed for this step.
(3) Hydroxypyruvate <=> D-Glycerate. D-Glycerate + NAD+ <=> Hydroxypyruvate + NADH + H+ (R01388, EC 1.1.1.26). Catalysed by glyoxylate reductase: TSIB_1016, TSIB_1280.
(4) D-Glycerate <=> 2-Phospho-D-glycerate. D-Glycerate + ATP <=> 2-Phospho-D-glycerate + ADP (R08572, EC 2.7.1.165). Catalysed by glycerate 2-kinase: TSIB_1605.
(5) 2-Phospho-D-glycerate <=> Phosphoenolpyruvate. 2-Phospho-D-glycerate <=> Phosphoenolpyruvate + H2O (R00658, EC 4.2.1.11). Catalysed by enolase 1/2/3: TSIB_0348, TSIB_0792.
(6) Phosphoenolpyruvate <=> Oxaloacetate. Reaction R00345 (TSIB_0872), as in step 1 of module M00168.
(7) Oxaloacetate <=> (S)-Malate. Reaction R00342 (TSIB_1633), as in step 2 of module M00168.
(8) (S)-Malate <=> L-Malyl-CoA. Reaction R01256. No gene is listed for this step.
(9) L-Malyl-CoA <=> Glyoxylate. Reaction R00473. No gene is listed for this step.
(10) Glyoxylate <=> Glycine. Reaction R00588. No gene is listed for this step.

[Further reactions]
  (S)-Methylmalonyl-CoA <=> (R)-Methylmalonyl-CoA. (R)-Methylmalonyl-CoA <=> (S)-Methylmalonyl-CoA (R02765, EC 5.1.99.1). Catalysed by methylmalonyl-CoA/ethylmalonyl-CoA epimerase: TSIB_1400.
  (R)-Methylmalonyl-CoA <=> Succinyl-CoA (R00833, EC 5.4.99.2). Catalysed by methylmalonyl-CoA mutase, N-terminal domain: TSIB_0812; methylmalonyl-CoA mutase, C-terminal domain: TSIB_1402.
  Acetoacetyl-CoA <=> Acetyl-CoA. 2 Acetyl-CoA <=> CoA + Acetoacetyl-CoA (R00238, EC 2.3.1.9). Catalysed by acetyl-CoA C-acetyltransferase: TSIB_0800.
  2-Hydroxymuconate <=> gamma-Oxalocrotonate (R03966, EC 5.3.2.6). Catalysed by 4-oxalocrotonate tautomerase: TSIB_1729, TSIB_1850.
  2-Hydroxy-5-methyl-cis,cis-muconate <=> 2-Oxo-5-methyl-cis-muconate (R05389, EC 5.3.2.6). Catalysed by 4-oxalocrotonate tautomerase: TSIB_1729, TSIB_1850.
  Acetyl-CoA <=> Pyruvate. 2 Reduced ferredoxin + Acetyl-CoA + CO2 + 2 H+ <=> 2 Oxidized ferredoxin + Pyruvate + CoA (R01196, EC 1.2.7.1, 1.2.7.11). Catalysed by pyruvate ferredoxin oxidoreductase alpha subunit: TSIB_1379; pyruvate ferredoxin oxidoreductase beta subunit: TSIB_1378; pyruvate ferredoxin oxidoreductase delta subunit: TSIB_1380; 2-oxoglutarate/2-oxoacid ferredoxin oxidoreductase subunit alpha: TSIB_1468, TSIB_1471, TSIB_1902; 2-oxoglutarate/2-oxoacid ferredoxin oxidoreductase subunit beta: TSIB_1467, TSIB_1470, TSIB_1901; 2-oxoisovalerate/pyruvate ferredoxin oxidoreductase gamma subunit: TSIB_1384.
  Pyruvate <=> Phosphoenolpyruvate. ATP + Pyruvate + H2O <=> AMP + Phosphoenolpyruvate + Orthophosphate (R00199, EC 2.7.9.2). Catalysed by pyruvate, water dikinase: TSIB_0271, TSIB_1623.
  Pyruvate <=> Oxaloacetate. ATP + Pyruvate + HCO3- <=> ADP + Orthophosphate + Oxaloacetate (R00344, EC 6.4.1.1). Catalysed by pyruvate carboxylase subunit B: TSIB_0231.
  Succinyl-CoA <=> 2-Oxoglutarate. 2 Reduced ferredoxin + Succinyl-CoA + CO2 + 2 H+ <=> 2 Oxidized ferredoxin + 2-Oxoglutarate + CoA (R01197, EC 1.2.7.11, 1.2.7.3). Catalysed by 2-oxoglutarate/2-oxoacid ferredoxin oxidoreductase subunit alpha: TSIB_1468, TSIB_1471, TSIB_1902; 2-oxoglutarate/2-oxoacid ferredoxin oxidoreductase subunit beta: TSIB_1467, TSIB_1470, TSIB_1901; 2-oxoglutarate ferredoxin oxidoreductase subunit delta: TSIB_1472; 2-oxoglutarate ferredoxin oxidoreductase subunit gamma: TSIB_1466, TSIB_1469.
  (2S)-Ethylmalonyl-CoA <=> (2R)-Ethylmalonyl-CoA (R09979, EC 5.1.99.1). Catalysed by methylmalonyl-CoA/ethylmalonyl-CoA epimerase: TSIB_1400.
  2-Oxoglutarate <=> L-Glutamate. L-Glutamate + NADP+ + H2O <=> 2-Oxoglutarate + Ammonia + NADPH + H+ (R00248, EC 1.4.1.13, 1.4.1.3). Catalysed by glutamate dehydrogenase (NAD(P)+): TSIB_1110; glutamate synthase (NADPH) small chain: TSIB_1465.
  CO2 + D-Ribulose 1,5-bisphosphate <=> 3-Phospho-D-glycerate. D-Ribulose 1,5-bisphosphate + CO2 + H2O <=> 2 3-Phospho-D-glycerate (R00024, EC 4.1.1.39). Catalysed by ribulose-bisphosphate carboxylase large chain: TSIB_1596.
  3-Phospho-D-glycerate <=> 3-Phospho-D-glyceroyl phosphate. ATP + 3-Phospho-D-glycerate <=> ADP + 3-Phospho-D-glyceroyl phosphate (R01512, EC 2.7.2.3). Catalysed by phosphoglycerate kinase: TSIB_0215.
  3-Phospho-D-glyceroyl phosphate <=> D-Glyceraldehyde 3-phosphate. D-Glyceraldehyde 3-phosphate + Orthophosphate + NAD+ <=> 3-Phospho-D-glyceroyl phosphate + NADH + H+ (R01061, EC 1.2.1.59). Catalysed by glyceraldehyde-3-phosphate dehydrogenase (NAD(P)+) (phosphorylating): TSIB_0949.
  3-Phospho-D-glyceroyl phosphate <=> D-Glyceraldehyde 3-phosphate. D-Glyceraldehyde 3-phosphate + Orthophosphate + NADP+ <=> 3-Phospho-D-glyceroyl phosphate + NADPH + H+ (R01063, EC 1.2.1.59). Catalysed by glyceraldehyde-3-phosphate dehydrogenase (NAD(P)+) (phosphorylating): TSIB_0949.
  D-Glyceraldehyde 3-phosphate <=> Glycerone phosphate (R01015, EC 5.3.1.1). Catalysed by triosephosphate isomerase (TIM): TSIB_1685.
  D-Glyceraldehyde 3-phosphate + Glycerone phosphate <=> D-Fructose 1,6-bisphosphate. D-Fructose 1,6-bisphosphate <=> Glycerone phosphate + D-Glyceraldehyde 3-phosphate (R01068, EC 4.1.2.13). Catalysed by fructose 1,6-bisphosphate aldolase/phosphatase: TSIB_1687; fructose-bisphosphate aldolase, class I: TSIB_0230.
  D-Fructose 1,6-bisphosphate <=> D-Fructose 6-phosphate. D-Fructose 1,6-bisphosphate + H2O <=> D-Fructose 6-phosphate + Orthophosphate (R00762, EC 3.1.3.11). Catalysed by fructose 1,6-bisphosphate aldolase/phosphatase: TSIB_1687.
  D-Erythrose 4-phosphate + Glycerone phosphate <=> Sedoheptulose 1,7-bisphosphate. Sedoheptulose 1,7-bisphosphate <=> Glycerone phosphate + D-Erythrose 4-phosphate (R01829, EC 4.1.2.13). Catalysed by fructose-bisphosphate aldolase, class I: TSIB_0230.
  D-Fructose 6-phosphate <=> alpha-D-Glucose 6-phosphate. alpha-D-Glucose 6-phosphate <=> D-Fructose 6-phosphate (R13199, EC 5.3.1.9). Catalysed by glucose-6-phosphate isomerase, archaeal: TSIB_0813.
  alpha-D-Glucose 6-phosphate <=> beta-D-Glucose 6-phosphate (R02739, EC 5.3.1.9). Catalysed by glucose-6-phosphate isomerase, archaeal: TSIB_0813.
  Coenzyme M 7-mercaptoheptanoylthreonine-phosphate heterodisulfide <=> Coenzyme B + Coenzyme M. Coenzyme B + Coenzyme M + 2 Reduced ferredoxin + 2 CO2 + 2 H+ <=> Coenzyme M 7-mercaptoheptanoylthreonine-phosphate heterodisulfide + 2 Oxidized ferredoxin + 2 Formate (R11944, EC 1.8.98.6). Catalysed by formate dehydrogenase (coenzyme F420) alpha subunit: TSIB_0067.
  CO2 <=> CO. CO + H2O + 2 Oxidized ferredoxin <=> CO2 + 2 Reduced ferredoxin + 2 H+ (R07157, EC 1.2.7.4). Catalysed by anaerobic carbon-monoxide dehydrogenase iron sulfur subunit: TSIB_1132, TSIB_1627.
  Fumarate <=> Succinate. Fumarate + Coenzyme M + Coenzyme B <=> Succinate + Coenzyme M 7-mercaptoheptanoylthreonine-phosphate heterodisulfide (R10660, EC 1.3.4.1). Catalysed by fumarate reductase (CoM/CoB) subunit B: TSIB_0772.
  Maleic acid <=> Fumarate (R01087, EC 5.2.1.1). Catalysed by maleate isomerase: TSIB_1221.
  (2R)-3-Sulfolactate <=> 3-Sulfopyruvate. (2R)-3-Sulfolactate + NAD+ <=> 3-Sulfopyruvate + NADH + H+ (R07136, EC 1.1.1.37). Catalysed by malate dehydrogenase: TSIB_1633.
  D-Glyceraldehyde <=> D-Glycerate. D-Glyceraldehyde + H2O + Oxidized ferredoxin <=> D-Glycerate + H+ + Reduced ferredoxin (R08571, EC 1.2.7.5). Catalysed by aldehyde:ferredoxin oxidoreductase: TSIB_0476, TSIB_1009, TSIB_1133, TSIB_1619, TSIB_1626, TSIB_1628.
  L-Aspartate <=> 4-Phospho-L-aspartate. ATP + L-Aspartate <=> ADP + 4-Phospho-L-aspartate (R00480, EC 2.7.2.4). Catalysed by aspartate kinase: TSIB_1119, TSIB_1602.
  4-Phospho-L-aspartate <=> L-Aspartate 4-semialdehyde. L-Aspartate 4-semialdehyde + Orthophosphate + NADP+ <=> 4-Phospho-L-aspartate + NADPH + H+ (R02291, EC 1.2.1.11). Catalysed by aspartate-semialdehyde dehydrogenase: TSIB_1116, TSIB_1599.
  3'-Phosphoadenylyl sulfate <=> Sulfite. Thioredoxin + 3'-Phosphoadenylyl sulfate <=> Thioredoxin disulfide + Sulfite + Adenosine 3',5'-bisphosphate (R02021, EC 1.8.4.8). Catalysed by phosphoadenosine phosphosulfate reductase: TSIB_1096.
  Acetate <=> Acetyl-CoA. ATP + Acetate + CoA <=> ADP + Acetyl-CoA + Orthophosphate (R00229, EC 6.2.1.13). Catalysed by acetate---CoA ligase (ADP-forming) subunit alpha: TSIB_0147, TSIB_0207, TSIB_0529, TSIB_1965; acetate---CoA ligase (ADP-forming) subunit beta: TSIB_0206, TSIB_1099.
  Glycolate <=> Glyoxylate. Glycolate + NAD+ <=> Glyoxylate + NADH + H+ (R00717, EC 1.1.1.26). Catalysed by glyoxylate reductase: TSIB_1016, TSIB_1280.
  Pyruvate <=> Phosphoenolpyruvate. ATP + Pyruvate <=> ADP + Phosphoenolpyruvate (R00200, EC 2.7.1.40). Catalysed by pyruvate kinase: TSIB_0471.
  Oxaloacetate <=> Phosphoenolpyruvate. GTP + Oxaloacetate <=> GDP + Phosphoenolpyruvate + CO2 (R00431, EC 4.1.1.32). Catalysed by phosphoenolpyruvate carboxykinase (GTP): TSIB_0151.
  Oxaloacetate <=> Phosphoenolpyruvate. ITP + Oxaloacetate <=> IDP + Phosphoenolpyruvate + CO2 (R00726, EC 4.1.1.32). Catalysed by phosphoenolpyruvate carboxykinase (GTP): TSIB_0151.
  L-Glutamate <=> L-Glutamine. 2 L-Glutamate + NADP+ <=> L-Glutamine + 2-Oxoglutarate + NADPH + H+ (R00114, EC 1.4.1.13). Catalysed by glutamate synthase (NADPH) small chain: TSIB_1465.
  L-Glutamate <=> 2-Oxoglutarate. L-Glutamate + NAD+ + H2O <=> 2-Oxoglutarate + Ammonia + NADH + H+ (R00243, EC 1.4.1.3). Catalysed by glutamate dehydrogenase (NAD(P)+): TSIB_1110.
  4-Aminobutanoate <=> Succinate semialdehyde. 4-Aminobutanoate + 2-Oxoglutarate <=> Succinate semialdehyde + L-Glutamate (R01648, EC 2.6.1.19). Catalysed by 4-aminobutyrate aminotransferase: TSIB_1005, TSIB_1150, TSIB_2007.
  L-Glutamate <=> L-Glutamyl-tRNA(Glu). tRNA(Glu) + L-Glutamate + ATP <=> L-Glutamyl-tRNA(Glu) + Diphosphate + AMP (R05578, EC 6.1.1.17). Catalysed by glutamyl-tRNA synthetase: TSIB_0534.
  3-Phospho-D-glycerate <=> 3-Phosphonooxypyruvate. 3-Phospho-D-glycerate + NAD+ <=> 3-Phosphonooxypyruvate + NADH + H+ (R01513, EC 1.1.1.95). Catalysed by D-3-phosphoglycerate dehydrogenase / 2-oxoglutarate reductase: TSIB_1017.
  D-Glyceraldehyde 3-phosphate <=> 3-Phospho-D-glycerate. D-Glyceraldehyde 3-phosphate + NADP+ + H2O <=> 3-Phospho-D-glycerate + NADPH + H+ (R01058, EC 1.2.1.90). Catalysed by glyceraldehyde-3-phosphate dehydrogenase [NAD(P)+]: TSIB_1868.
  D-Glyceraldehyde 3-phosphate <=> 3-Phospho-D-glycerate. D-Glyceraldehyde 3-phosphate + H2O + 2 Oxidized ferredoxin <=> 3-Phospho-D-glycerate + 2 H+ + 2 Reduced ferredoxin (R07159, EC 1.2.7.6). Catalysed by glyceraldehyde-3-phosphate dehydrogenase (ferredoxin): TSIB_1686.
  D-Glyceraldehyde 3-phosphate <=> 3-Phospho-D-glycerate. D-Glyceraldehyde 3-phosphate + NAD+ + H2O <=> 3-Phospho-D-glycerate + NADH + H+ (R10860, EC 1.2.1.90). Catalysed by glyceraldehyde-3-phosphate dehydrogenase [NAD(P)+]: TSIB_1868.
  D-Fructose 6-phosphate <=> D-Fructose 1,6-bisphosphate. ADP + D-Fructose 6-phosphate <=> AMP + D-Fructose 1,6-bisphosphate (R05805, EC 2.7.1.146). Catalysed by ADP-dependent phosphofructokinase/glucokinase: TSIB_0252, TSIB_1220.
  D-Ribose 5-phosphate <=> 5-Phospho-alpha-D-ribose 1-diphosphate. ATP + D-Ribose 5-phosphate <=> AMP + 5-Phospho-alpha-D-ribose 1-diphosphate (R01049, EC 2.7.6.1). Catalysed by ribose-phosphate pyrophosphokinase: TSIB_0113.
  Glutaconyl-1-CoA <=> Crotonoyl-CoA. Glutaconyl-1-CoA <=> Crotonoyl-CoA + CO2 (R03028, EC 1.3.8.6, 7.2.4.5). Catalysed by carboxybiotin decarboxylase: TSIB_1537; glutaconyl-CoA/methylmalonyl-CoA decarboxylase subunit gamma: TSIB_1536; glutaconyl-CoA/methylmalonyl-CoA decarboxylase subunit delta: TSIB_1535.
  Hydrogen sulfide + O-Acetyl-L-serine <=> Acetate + L-Cysteine. O-Acetyl-L-serine + Hydrogen sulfide <=> L-Cysteine + Acetate (R00897, EC 2.5.1.47). Catalysed by cysteine synthase: TSIB_1361.
  L-Serine <=> 5,10-Methylenetetrahydromethanopterin. L-Serine + 5,6,7,8-Tetrahydromethanopterin <=> 5,10-Methylenetetrahydromethanopterin + Glycine + H2O (R09099, EC 2.1.2.1). Catalysed by glycine hydroxymethyltransferase: TSIB_0622.
  2-Phospho-D-glycerate <=> 3-Phospho-D-glycerate (R01518, EC 5.4.2.12). Catalysed by 2,3-bisphosphoglycerate-independent phosphoglycerate mutase: TSIB_1580.
  alpha-D-Glucose 6-phosphate <=> beta-D-Fructose 6-phosphate (R02740, EC 5.3.1.9). Catalysed by glucose-6-phosphate isomerase, archaeal: TSIB_0813.
  4-Hydroxybenzoate <=> Phenol. 4-Hydroxybenzoate <=> Phenol + CO2 (R01238, EC 4.1.1.61). Catalysed by flavin prenyltransferase: TSIB_0506.
  Formate <=> CO2. Formate + Coenzyme F420 <=> CO2 + Reduced coenzyme F420 (R10797, EC 1.17.98.3). Catalysed by formate dehydrogenase (coenzyme F420) alpha subunit: TSIB_0067.
  L-Aspartate 4-semialdehyde <=> (2S,4S)-4-Hydroxy-2,3,4,5-tetrahydrodipicolinate. L-Aspartate 4-semialdehyde + Pyruvate <=> (2S,4S)-4-Hydroxy-2,3,4,5-tetrahydrodipicolinate + H2O (R10147, EC 4.3.3.7). Catalysed by 4-hydroxy-tetrahydrodipicolinate synthase: TSIB_1436, TSIB_1926.
  Ammonia <=> L-Glutamine. ATP + L-Glutamate + Ammonia <=> ADP + Orthophosphate + L-Glutamine (R00253, EC 6.3.1.2). Catalysed by glutamine synthetase: TSIB_1761.
  Polysulfide <=> Polysulfide + Hydrogen sulfide. Hydrogen + Polysulfide(n) <=> Hydrogen sulfide + Polysulfide(n-1) (R10390, EC 1.12.98.4). Catalysed by sulfhydrogenase subunit alpha: TSIB_0285, TSIB_1523; sulfhydrogenase subunit delta: TSIB_0284, TSIB_1522; sulfhydrogenase subunit gamma (sulfur reductase): TSIB_0283, TSIB_1521; sulfhydrogenase subunit beta (sulfur reductase): TSIB_0282, TSIB_1520.
  Hydrogen sulfide <=> Sulfur. Hydrogen sulfide + NAD+ <=> Sulfur + NADH + H+ (R10419, EC 1.8.1.18). Catalysed by CoA-dependent NAD(P)H sulfur oxidoreductase: TSIB_0263.
  Hydrogen sulfide <=> Sulfur. Hydrogen sulfide + NADP+ <=> Sulfur + NADPH + H+ (R10438, EC 1.8.1.18). Catalysed by CoA-dependent NAD(P)H sulfur oxidoreductase: TSIB_0263.
  Carbamoyl phosphate <=> Ammonia + CO2. ATP + Ammonia + HCO3- <=> ADP + Carbamoyl phosphate + H2O (R00150, EC 2.7.2.2). Catalysed by carbamate kinase: TSIB_1834.
  O-Phospho-L-serine <=> L-Serine. O-Phospho-L-serine + H2O <=> L-Serine + Orthophosphate (R00582, EC 3.1.3.3). Catalysed by phosphoserine phosphatase: TSIB_1092.
  D-Fructose 1-phosphate <=> Glycerone phosphate. D-Fructose 1-phosphate <=> Glycerone phosphate + D-Glyceraldehyde (R02568, EC 4.1.2.13). Catalysed by fructose 1,6-bisphosphate aldolase/phosphatase: TSIB_1687; fructose-bisphosphate aldolase, class I: TSIB_0230.
  beta-D-Glucose <=> beta-D-Glucose 6-phosphate. beta-D-Glucose + ADP <=> beta-D-Glucose 6-phosphate + AMP (R09086, EC 2.7.1.147). Catalysed by ADP-dependent phosphofructokinase/glucokinase: TSIB_0252, TSIB_1220.
  alpha-D-Glucose <=> alpha-D-Glucose 6-phosphate. alpha-D-Glucose + ADP <=> alpha-D-Glucose 6-phosphate + AMP (R09085, EC 2.7.1.147). Catalysed by ADP-dependent phosphofructokinase/glucokinase: TSIB_0252, TSIB_1220.
  D-Glucose 1-phosphate <=> alpha-D-Glucose 6-phosphate (R00959, EC 5.4.2.2). Catalysed by phosphomannomutase / phosphoglucomutase: TSIB_0248.
  Benzoyl phosphate <=> Benzoate. Benzoyl phosphate + H2O <=> Benzoate + Orthophosphate (R01421, EC 3.6.1.7). Catalysed by acylphosphatase: TSIB_1163.
  L-Homoserine <=> O-Phospho-L-homoserine. ATP + L-Homoserine <=> ADP + O-Phospho-L-homoserine (R01771, EC 2.7.1.39). Catalysed by homoserine kinase: TSIB_1118, TSIB_1601.
  O-Phospho-L-homoserine <=> L-Threonine. O-Phospho-L-homoserine + H2O <=> L-Threonine + Orthophosphate (R01466, EC 4.2.3.1). Catalysed by threonine synthase: TSIB_0400, TSIB_0898, TSIB_1066, TSIB_1073, TSIB_1117, TSIB_1600, TSIB_1652.
  L-Homoserine <=> L-Aspartate 4-semialdehyde. L-Homoserine + NAD+ <=> L-Aspartate 4-semialdehyde + NADH + H+ (R01773, EC 1.1.1.3). Catalysed by homoserine dehydrogenase: TSIB_1477.
  L-Homoserine <=> L-Aspartate 4-semialdehyde. L-Homoserine + NADP+ <=> L-Aspartate 4-semialdehyde + NADPH + H+ (R01775, EC 1.1.1.3). Catalysed by homoserine dehydrogenase: TSIB_1477.
  N-Succinyl-LL-2,6-diaminoheptanedioate <=> LL-2,6-Diaminoheptanedioate. N-Succinyl-LL-2,6-diaminoheptanedioate + H2O <=> Succinate + LL-2,6-Diaminoheptanedioate (R02734, EC 3.5.1.18). Catalysed by succinyl-diaminopimelate desuccinylase: TSIB_0175, TSIB_1773.
  L-Fuculose 1-phosphate <=> (S)-Lactaldehyde + Glycerone phosphate. L-Fuculose 1-phosphate <=> Glycerone phosphate + (S)-Lactaldehyde (R02262, EC 4.1.2.17). Catalysed by L-fuculose-phosphate aldolase: TSIB_0907.
  O-Phospho-L-serine <=> 3-Phosphonooxypyruvate. O-Phospho-L-serine + 2-Oxoglutarate <=> 3-Phosphonooxypyruvate + L-Glutamate (R04173, EC 2.6.1.52). Catalysed by phosphoserine transaminase: TSIB_1569.
  Chloroacetic acid <=> Glycolate. Chloroacetic acid + H2O <=> Glycolate + Hydrochloric acid (R05287, EC 3.8.1.2). Catalysed by 2-haloacid dehalogenase: TSIB_1087.
  Lactoyl-CoA <=> (S)-Lactate. Lactoyl-CoA + Acetate <=> (S)-Lactate + Acetyl-CoA (R05508, EC 2.8.3.1). Catalysed by propionate CoA-transferase: TSIB_0955.
  2,4-Diamino-6-nitrotoluene <=> 2,4-Diamino-6-hydroxylaminotoluene (R08034, EC 1.2.7.1). Catalysed by pyruvate ferredoxin oxidoreductase alpha subunit: TSIB_1379; pyruvate ferredoxin oxidoreductase beta subunit: TSIB_1378; pyruvate ferredoxin oxidoreductase delta subunit: TSIB_1380; 2-oxoisovalerate/pyruvate ferredoxin oxidoreductase gamma subunit: TSIB_1384; anaerobic carbon-monoxide dehydrogenase iron sulfur subunit: TSIB_1132, TSIB_1627.

[Modules complete in this genome]
  Pentose phosphate pathway, archaea, fructose-6P => ribose-5P (M00580)
  CAM (Crassulacean acid metabolism), dark (M00168)
  Sulfur reduction, sulfur => sulfide (M00986)
